One subsystem of SRR9220065.asm1 (Gibbons-Lab/2021_microbiome_course_data), a genome-scale metabolic model of an organism or community that the file does not name: 14 reactions and 2 genes.
The model file names no subsystems; reactions are grouped by the subsystem or pathway that their identifiers have in BiGG, VMH, KEGG or MetaCyc, so a group may be only a fragment of its pathway.

- 5-Amino-2-oxopentanoate <-> 1-Pyrroline-2-carboxylate + H2O + H+ in the cytosol. 1 Pyrroline 2 carboxylate cyclation, spontaneous (no gene).
- L alaninylhistidine + H2O -> L-Alanine + L-Histidine in the cytosol. Aminopeptidase  Ala His, encoded by k141_692_248 or k141_797_26.
- L alaninylleucine + H2O -> L-Alanine + L-Leucine in the cytosol. Aminopeptidase  Ala Leu, encoded by k141_692_248 or k141_797_26.
- H2O + Leucylleucine <-> 2 L-Leucine in the cytosol. Hydrolysis of Leucylleucine in the small intestine for cellular uptake (EC 3.4.13), encoded by k141_692_248 or k141_797_26.
- L alaninylthreonine + H2O -> L-Alanine + L-Threonine in the cytosol. Aminopeptidase  Ala Thr, encoded by k141_692_248 or k141_797_26.
- L alaninyltryptophan + H2O -> L-Alanine + L-Tryptophan in the cytosol. Aminopeptidase  Ala Trp, encoded by k141_692_248 or k141_797_26.
- L glycinylglutamine + H2O -> L-Glutamine + Glycine in the cytosol. Aminopeptidase  Gly Gln, encoded by k141_692_248 or k141_797_26.
- L glycinylglutamate + H2O -> L-Glutamate + Glycine in the cytosol. Aminopeptidase  Gly Glu, encoded by k141_692_248 or k141_797_26.
- L Glycinylmethionine + H2O -> Glycine + L-Methionine in the cytosol. Aminopeptidase  Gly Met, encoded by k141_692_248 or k141_797_26.
- L glycinylserine + H2O -> Glycine + L-Serine in the cytosol. Aminopeptidase  Gly Ser, encoded by k141_692_248 or k141_797_26.
- H2O + L histidinylglycine -> Glycine + L-Histidine in the cytosol. Aminopeptidase  His Gly, encoded by k141_692_248 or k141_797_26.
- H2O + L histidinylhistidine -> 2 L-Histidine in the cytosol. Aminopeptidase  His His, encoded by k141_692_248 or k141_797_26.
- Glycylglycine + H2O -> 2 Glycine in the cytosol. Hydrolysis of glycylycine for uptake, encoded by k141_692_248 or k141_797_26.
- Glycylphenylalanine + H2O -> Glycine + L-Phenylalanine in the cytosol. Hydrolysis of glycylphenylalanine (EC 3.4.11.2), encoded by k141_692_248 or k141_797_26.

Genes: k141_692_248, k141_797_26

Subsystem: Alternate Carbon and Nitrogen source, Dipeptide Metabolism